C_difficile_630 (cumbof/muODE): purine deoxyribonucleosides salvage
Organism: an organism or community that the file does not name
17 reactions and 2 genes.

- ATP + 2'-Deoxy-5-hydroxymethylcytidine-5'-diphosphate <-> ADP + 2'-Deoxy-5-hydroxymethylcytidine-5'-triphosphate in the cytosol. ATP:2'-deoxy-5-hydroxymethylcytidine-5'-diphosphate phosphotransferase (EC 2.7.4.6), encoded by NC_009089_1_99. KEGG R00139; MetaNetX MNXR106405.
- ADP + 2'-Deoxy-5-hydroxymethylcytidine-5'-diphosphate <-> H+ + ATP + 5-Hydroxymethyldeoxycytidylate in the cytosol. ATP:5-hydroxymethyldeoxycytidylate phosphotransferase (EC 2.7.4.12, 2.7.4.13, 2.7.4.9), no gene assigned. KEGG R00140; MetaNetX MNXR106406.
- ATP + UDP <-> ADP + UTP in the cytosol. ATP:UDP phosphotransferase (EC 2.7.4.6), encoded by NC_009089_1_99. KEGG R00156; MetaNetX MNXR101935.
- ATP + GDP <-> ADP + GTP in the cytosol. ATP:GDP phosphotransferase (EC 2.7.4.6), encoded by NC_009089_1_99. KEGG R00330; MetaNetX MNXR96119.
- ATP + NDP <-> ADP + NTP in the cytosol. ATP:nucleoside-diphosphate phosphotransferase (EC 2.7.4.6), encoded by NC_009089_1_99. KEGG R00331; MetaNetX MNXR106478.
- ATP + CDP <-> ADP + CTP in the cytosol. ATP:CDP phosphotransferase (EC 2.7.4.6), encoded by NC_009089_1_99. KEGG R00570; MetaNetX MNXR101936.
- ATP + IDP <-> ADP + ITP in the cytosol. ATP:IDP phosphotransferase (EC 2.7.4.6), encoded by NC_009089_1_99. KEGG R00722; MetaNetX MNXR101941.
- H+ + ATP + dAMP <-> ADP + dADP in the cytosol. ATP:dAMP phosphotransferase (EC 2.7.4.3), encoded by NC_009089_1_99. KEGG R01547; MetaNetX MNXR96117.
- ATP + dADP <-> ADP + dATP in the cytosol. ATP:dADP phosphotransferase (EC 2.7.4.6), encoded by NC_009089_1_99. KEGG R01137; MetaNetX MNXR101940.
- H+ + ATP + dGMP <-> ADP + dGDP in the cytosol. ATP:(d)GMP phosphotransferase (EC 2.7.4.8), no gene assigned. KEGG R02090; MetaNetX MNXR97320.
- ATP + dGDP <-> ADP + dGTP in the cytosol. ATP:dGDP phosphotransferase (EC 2.7.4.6), encoded by NC_009089_1_99. KEGG R01857; MetaNetX MNXR96118.
- H+ + ATP + dTMP <-> ADP + dTDP in the cytosol. ATP:dTMP phosphotransferase (EC 2.7.4.12, 2.7.4.13, 2.7.4.9), no gene assigned. KEGG R02094; MetaNetX MNXR97804.
- ATP + dTDP <-> ADP + TTP in the cytosol. ATP:dTDP phosphotransferase (EC 2.7.4.6), encoded by NC_009089_1_99. KEGG R02093; MetaNetX MNXR101937.
- ATP + dCDP <-> ADP + dCTP in the cytosol. ATP:dCDP phosphotransferase (EC 2.7.4.6), encoded by NC_009089_1_99. KEGG R02326; MetaNetX MNXR101939.
- ATP + dUDP <-> ADP + dUTP in the cytosol. ATP:dUDP phosphotransferase (EC 2.7.4.6), encoded by NC_009089_1_99. KEGG R02331; MetaNetX MNXR101938.
- ATP + dIDP <-> ADP + dITP in the cytosol. ATP:dIDP phosphotransferase (EC 2.7.4.6), encoded by NC_009089_1_99. KEGG R03530; MetaNetX MNXR101934.
- ATP + Deoxynucleoside phosphate <-> ADP + Deoxynucleoside diphosphate in the cytosol. ATP:deoxynucleoside-phosphate phosphotransferase (EC 2.7.4.25, 2.7.4.14, 2.7.4.13), encoded by NC_009089_1_1880.